One subsystem of ARA (lmarmiesse/TIMViz), a genome-scale metabolic model of Arabidopsis thaliana: 11 reactions and 18 genes.

1. RXN-7998
   pelargonidin-3-O-β-D-glucoside + 4-coumaroyl-CoA → coenzyme A + pelargonidin 3-O-β-D-p-coumaroylglucoside  (cytosol)
   Genes: AT3G29680 or AT3G29635 or AT1G03940 or AT1G03495

2. RXN-7997
   pelargonidin-3-O-β-D-glucoside + caffeoyl-CoA → coenzyme A + pelargonidin 3-O-β-D-caffeoylglucoside  (cytosol)
   Genes: AT3G29680 or AT3G29635 or AT1G03940 or AT1G03495 or AT3G29680 or AT3G29635 or AT1G03940 or AT1G03495

3. RXN-8140
   pelargonidin 3-O-β-D-caffeoylglucoside + UDP-D-glucose → H+ + UDP + bisdemalonylsalvianin  (cytosol)

4. 2.3.1.172-RXN
   H+ + malonyl-CoA + bisdemalonylsalvianin → coenzyme A + monodemalonylsalvianin  (cytosol)

5. RXN-8139
   H+ + malonyl-CoA + monodemalonylsalvianin → coenzyme A + salvianin  (cytosol)

6. RXN-7834, EC 2.3.1.171
   pelargonidin-3-O-β-D-glucoside + H+ + malonyl-CoA → coenzyme A + pelargonidin-3-O-(6-O-malonyl-β-D-glucoside)  (cytosol)
   Genes: PMAT2 [AT3G29670]

7. RXN-7830
   pelargonidin-3-O-β-D-glucoside + UDP-L-rhamnose → H+ + UDP + pelargonidin-3-O-rutinoside  (cytosol)

8. RXN-7832, EC 2.4.1.116
   pelargonidin-3-O-rutinoside + UDP-D-glucose → H+ + UDP + pelargonidin-3-O-rutinoside-5-O-β-D-glucoside  (cytosol)

9. RXN-7828
   pelargonidin-3-O-β-D-glucoside + UDP-D-glucose → H+ + UDP + pelargonidin-3,5-diglucoside  (cytosol)
   Genes: AT4G14090 or AT4G14090

10. RXN-8138
   caffeoyl-CoA + pelargonidin-3,5-diglucoside → coenzyme A + bisdemalonylsalvianin  (cytosol)
   Genes: AT3G29680 or AT3G29635 or AT1G03940 or AT1G03495

11. RXN-8177
   pelargonidin-3-O-β-D-glucoside + UDP-D-glucose → H+ + UDP + pelargonidin 3-O-sophoroside  (cytosol)
   Genes: UF3GT [AT5G54060] or AT5G54010 or AT5G53990 or AT4G27570 or AT4G27560 or AT4G09500 or AT3G29630 or AT2G22930 or AT1G64920 or AT1G64910 or AT1G50580 or GQT-1139

Subsystem: superpathway of anthocyanin biosynthesis (from pelargonidin 3-O-glucoside)